One subsystem of SRR9206234.asm1 (Gibbons-Lab/2021_microbiome_course_data), a genome-scale metabolic model of an organism or community that the file does not name: 8 reactions and 2 genes.
The model file names no subsystems; reactions are grouped by the subsystem or pathway that their identifiers have in BiGG, VMH, KEGG or MetaCyc, so a group may be only a fragment of its pathway.

- Carboxymycobactin T (R=8 carbon, final carbon is carboxyl group) [cytosol] + H+ [periplasm] -> Carboxymycobactin T (R=8 carbon, final carbon is carboxyl group) [periplasm] + H+ [cytosol]. Carboxymycobactin secretion  to periplasm, no gene assigned.
- Carboxymycobactin T (R=8 carbon, final carbon is carboxyl group) [periplasm] + H+ [periplasm] -> Carboxymycobactin T (R=8 carbon, final carbon is carboxyl group) [extracellular space] + H+ [cytosol]. Carboxymycobactin secretion  to extracellular, no gene assigned.
- ATP [cytosol] + Fe(III)dicitrate [periplasm] + H2O [cytosol] -> ADP [cytosol] + Fe(III)dicitrate [cytosol] + H+ [cytosol] + Phosphate [cytosol]. Iron transport from ferric dicitrate via ABC system  periplasm, encoded by k141_7_93.
- 2 Citrate + Iron (Fe3+) <-> Fe(III)dicitrate in the cytosol. Ferric dicitrate chelation, spontaneous (no gene).
- Ferrypyoverdine P putida KT2440 specific [extracellular space] + H+ [periplasm] -> Ferrypyoverdine P putida KT2440 specific [periplasm] + H+ [cytosol]. Ferrypioverdine  Pputida specific  Ton dependent transport, no gene assigned.
- 2 Ferrypyoverdine P putida KT2440 specific + Reduced pyrroloquinoline-quinone <-> 2 Fe2+ + 2 H+ + Pyrroloquinoline-quinone + 2 Pyoverdine P putida specific in the periplasm. Ferrypyoverdine  dissociation reduction  Pputida specific, no gene assigned.
- ATP [cytosol] + H2O [cytosol] + Pyoverdine P putida specific [periplasm] -> ADP [cytosol] + H+ [cytosol] + Phosphate [cytosol] + Pyoverdine P putida specific [extracellular space]. Pyoverdine export system, encoded by k141_71_6.
- Iron (Fe3+) + Pyoverdine P putida specific <-> Ferrypyoverdine P putida KT2440 specific in the extracellular space. Ferripyoverdine complex formation  P putida KT2440 specific, spontaneous (no gene).

Subsystem: Iron uptake and metabolism